Purine metabolism in Porphyromonas gingivalis (strain ATCC BAA-308 / W83)
Subsystem of Path2Models BMID000000141552, a genome-scale metabolic model of Porphyromonas gingivalis (strain ATCC BAA-308 / W83). It holds 77 reactions and 77 genes.
The model assigns no subsystems; reactions are grouped by the KEGG pathway of their KEGG reaction, so a group may be only a fragment of its pathway. Arrows are two-way because the pipeline did not curate directions.

- H(+) + AMP + 5-phosphoribosyl diphosphate ⇌ ATP + D-ribose 5-phosphate in the intracellular. ATP:D-ribose-5-phosphate diphosphotransferase (EC 2.7.6.1), encoded by PG2097 or MetaCyc_GHX8_1894_MONOMER.
- adenine + D-ribose 5-phosphate ⇌ AMP + H2O in the intracellular. AMP phosphoribohydrolase (EC 3.2.2.4), encoded by PG0948 or MetaCyc_GHX8_859_MONOMER.
- hypoxanthine + D-ribose 5-phosphate ⇌ IMP(2-) + H2O in the intracellular. 5'-Inosinate phosphoribohydrolase (EC 3.2.2.12), encoded by PG0792.
- H(+) + IMP(2-) + L-aspartate(1-) + GTP ⇌ 2 H(+) + GDP(2-) + N(6)-(1,2-dicarboxylatoethyl)-AMP(4-) + phosphate in the intracellular. IMP:L-aspartate ligase (GDP-forming) (EC 6.3.4.4), encoded by PG0464 or MetaCyc_GHX8_419_MONOMER.
- AMP + fumarate(2-) ⇌ N(6)-(1,2-dicarboxylatoethyl)-AMP(4-) in the intracellular. N6-(1,2-dicarboxyethyl)AMP AMP-lyase (fumarate-forming) (EC 4.3.2.2), encoded by PG1123 or MetaCyc_GHX8_1021_MONOMER.
- thioredoxin + GDP(2-) ⇌ thioredoxin disulfide + H2O + dGDP in the intracellular. 2'-Deoxyguanosine 5'-diphosphate:oxidized-thioredoxin 2'-oxidoreductase (EC 1.17.4.1), encoded by PG1129 or MetaCyc_GHX8_1027_MONOMER.
- dGDP + ADP ⇌ ATP + dGMP(2-) in the intracellular. ATP:dGMP phosphotransferase (EC 2.7.4.12, 2.7.4.8), encoded by PG0512.
- H2O + dGMP(2-) ⇌ 2'-deoxyguanosine + phosphate in the intracellular. 2'-Deoxyguanosine 5'-monophosphate phosphohydrolase (EC 3.1.3.2, 3.1.3.31, 3.1.3.5, 3.1.3.6, 3.6.1.11), encoded by PG2163.
- guanine + 2-deoxy-alpha-D-ribose 1-phosphate(2-) ⇌ 2'-deoxyguanosine + phosphate in the intracellular. Deoxyguanosine:orthophosphate ribosyltransferase (EC 2.4.2.1, 2.4.2.4), encoded by PG0558.
- H2O + dGTP(3-) ⇌ H(+) + triphosphate(4-) + 2'-deoxyguanosine in the intracellular. dGTP triphosphohydrolase (EC 3.1.5.1), encoded by PG2003 or MetaCyc_GHX8_1805_MONOMER.
- H(+) + dGMP(2-) + ADP ⇌ ATP + 2'-deoxyguanosine in the intracellular. ATP:deoxyguanosine 5'-phosphotransferase (EC 2.7.1.113, 2.7.1.74), encoded by PG2163.
- H2O + dGTP(3-) ⇌ H(+) + diphosphate(3-) + dGMP(2-) in the intracellular. 2'-Deoxyguanosine 5'-triphosphate diphosphohydrolase (EC 3.5.4.25, 3.6.1.-, 3.6.1.19, 3.6.1.23, 3.6.1.55, 3.6.1.56), encoded by PG1603 or PG1703.
- ATP + A 3'-phosphopolynucleotide ⇌ diphosphate(3-) + A 3'-phosphopolynucleotide in the intracellular. ATP:polynucleotide adenylyltransferase (EC 2.7.7.19, 2.7.7.48, 2.7.7.6), encoded by PG0394 or PG0395 or PG1911.
- A 3'-phosphopolynucleotide + phosphate ⇌ A 3'-phosphopolynucleotide + ADP in the intracellular. polyribonucleotide:phosphate adenylyltransferase (EC 2.7.7.8), encoded by PG0766.
- A 3'-phosphopolynucleotide + phosphate ⇌ GDP(2-) + A 3'-phosphopolynucleotide in the intracellular. polyribonucleotide:phosphate guanylyltransferase (EC 2.7.7.8), encoded by PG0766.
- A 3'-phosphopolynucleotide + GTP ⇌ diphosphate(3-) + A 3'-phosphopolynucleotide in the intracellular. GTP:RNA guanylyltransferase (DNA-directed) (EC 2.7.7.48, 2.7.7.6), encoded by PG0394 or PG0395 or PG1911.
- diphosphate(3-) + DNA ⇌ dATP + DNA in the intracellular. Deoxyadenosine 5'-triphosphate:DNA deoxynucleotidyltransferase (DNA-directed) (EC 2.7.7.7), encoded by PG0035 or PG0223 or PG0932 or PG0949 or PG1418 or PG1794 or PG1852 or PG1853.
- thioredoxin + ATP ⇌ thioredoxin disulfide + H2O + dATP in the intracellular. 2'-Deoxyadenosine 5'-triphosphate:oxydized-thioredoxin 2'-oxidoreductase (EC 1.17.4.2), encoded by PG1260.
- ATP + dADP ⇌ dATP + ADP in the intracellular. ATP:dADP phosphotransferase (EC 2.7.4.6), no gene assigned.
- thioredoxin + ADP ⇌ thioredoxin disulfide + H2O + dADP in the intracellular. 2'-Deoxyadenosine 5'-diphosphate:oxidized-thioredoxin 2'-oxidoreductase (EC 1.17.4.1), encoded by PG1129 or MetaCyc_GHX8_1027_MONOMER.
- dADP + ADP ⇌ ATP + dAMP in the intracellular. ATP:dAMP phosphotransferase (EC 2.7.4.11, 2.7.4.3), encoded by PG0791.
- H2O + dAMP ⇌ 2'-deoxyadenosine + phosphate in the intracellular. 2'-Deoxyadenosine 5'-monophosphate phosphohydrolase (EC 3.1.3.5), encoded by PG2163.
- adenine + 2-deoxy-alpha-D-ribose 1-phosphate(2-) ⇌ 2'-deoxyadenosine + phosphate in the intracellular. Deoxyadenosine:orthophosphate ribosyltransferase (EC 2.4.2.1, 2.4.2.4), encoded by PG0558.
- H(+) + dAMP + ADP ⇌ ATP + 2'-deoxyadenosine in the intracellular. ATP:deoxyadenosine 5'-phosphotransferase (EC 2.7.1.74, 2.7.1.76), encoded by PG2163.
- H(+) + H2O + 2'-deoxyadenosine ⇌ NH4(+) + 2'-deoxyinosine in the intracellular. Deoxyadenosine aminohydrolase (EC 3.5.4.17, 3.5.4.4), no gene assigned.
- hypoxanthine + 2-deoxy-alpha-D-ribose 1-phosphate(2-) ⇌ phosphate + 2'-deoxyinosine in the intracellular. Deoxyinosine:orthophosphate ribosyltransferase (EC 2.4.2.1, 2.4.2.4), encoded by PG0558.
- 2 H(+) + diphosphate(3-) + GMP(3-) + AMP ⇌ NH4(+) + 5'-xanthylate(2-) + ATP in the intracellular. Xanthosine-5'-phosphate:ammonia ligase (AMP-forming) (EC 6.3.4.1, 6.3.5.2), encoded by PG0589 or MetaCyc_GHX8_538_MONOMER.
- H(+) + H2O + guanine ⇌ NH4(+) + 9H-xanthine in the intracellular. Guanine aminohydrolase (EC 3.5.4.3), encoded by MetaCyc_GHX8_511_MONOMER.
- H(+) + H2O + adenosine ⇌ NH4(+) + inosine in the intracellular. Adenosine aminohydrolase (EC 3.5.4.4), no gene assigned.
- inosine + phosphate ⇌ IMP(2-) + H2O in the intracellular. Inosine 5'-monophosphate phosphohydrolase (EC 3.1.3.1, 3.1.3.31, 3.1.3.5), encoded by PG2163 or MetaCyc_GHX8_161_MONOMER or MetaCyc_GHX8_838_MONOMER.
- H(+) + NADH(2-) + 5'-xanthylate(2-) ⇌ IMP(2-) + H2O + NAD(+) in the intracellular. IMP:NAD+ oxidoreductase (EC 1.1.1.205), encoded by PG0523 or MetaCyc_GHX8_476_MONOMER.
- hypoxanthine + 5-phosphoribosyl diphosphate ⇌ diphosphate(3-) + IMP(2-) in the intracellular. IMP:diphosphate phospho-D-ribosyltransferase (EC 2.4.2.8), encoded by PG0792 or MetaCyc_GHX8_724_MONOMER.
- H2O + ITP(3-) ⇌ H(+) + diphosphate(3-) + IMP(2-) in the intracellular. Inosine 5'-triphosphate pyrophosphohydrolase (EC 3.6.1.-, 3.6.1.19, 3.6.1.8), encoded by PG1603 or PG1703.
- IMP(2-) + H2O ⇌ 5-formamido-1-(5-phospho-D-ribosyl)imidazole-4-carboxamide(2-) in the intracellular. IMP 1,2-hydrolase (decyclizing) (EC 2.1.2.3, 3.5.4.10), encoded by PG1397 or MetaCyc_GHX8_1262_MONOMER.
- 10-formyltetrahydrofolate(2-) + 5-amino-1-(5-phospho-D-ribosyl)imidazole-4-carboxamide(2-) ⇌ 5-formamido-1-(5-phospho-D-ribosyl)imidazole-4-carboxamide(2-) + (6S)-5,6,7,8-tetrahydrofolate in the intracellular. 10-Formyltetrahydrofolate:5'-phosphoribosyl-5-amino-4-imidazolecarboxamide formyltransferase (EC 2.1.2.3), encoded by PG1397 or PG1321 or PG1766 or MetaCyc_GHX8_1262_MONOMER.
- ATP + 5-amino-1-(5-phospho-D-ribosyl)imidazole-4-carboxamide(2-) + formate ⇌ 5-formamido-1-(5-phospho-D-ribosyl)imidazole-4-carboxamide(2-) + ADP + phosphate in the intracellular. 5-formaminoimidazole-4-carboxamide-1-beta-D-ribofuranosyl 5'-monophosphate synthetase (EC 6.3.4.-), encoded by PG1397.
- H(+) + N(2)-formyl-N(1)-(5-phospho-D-ribosyl)glycinamide(2-) + (6S)-5,6,7,8-tetrahydrofolate ⇌ 10-formyltetrahydrofolate(2-) + N(1)-(5-phospho-D-ribosyl)glycinamide(1-) in the intracellular. 10-Formyltetrahydrofolate:5'-phosphoribosylglycinamide formyltransferase (EC 2.1.2.2), encoded by PG1766 or PG1321 or PG1397 or MetaCyc_GHX8_1593_MONOMER.
- H(+) + N(1)-(5-phospho-D-ribosyl)glycinamide(1-) + ADP + phosphate ⇌ glycine + ATP + 5-phosphonato-D-ribosylaminium(1-) in the intracellular. 5-Phospho-D-ribosylamine:glycine ligase (ADP-forming) (EC 6.3.4.13), encoded by PG1360 or MetaCyc_GHX8_1229_MONOMER.
- glycine + 5-formimidoyltetrahydrofolate(2-) ⇌ N-formimidoylglycine zwitterion + (6S)-5,6,7,8-tetrahydrofolate in the intracellular. 5-Formiminotetrahydrofolate:glycine N-formiminotransferase (EC 2.1.2.4), encoded by PG0329.
- H2O + L-glutamine zwitterion + 5-phosphoribosyl diphosphate ⇌ diphosphate(3-) + 5-phosphonato-D-ribosylaminium(1-) + L-glutamate in the intracellular. 5-phosphoribosylamine:diphosphate phospho-alpha-D-ribosyltransferase (glutamate-amidating) (EC 2.4.2.14), encoded by MetaCyc_GHX8_480_MONOMER.
- H2O + 5'-xanthylate(2-) + ATP + L-glutamine zwitterion ⇌ 2 H(+) + diphosphate(3-) + GMP(3-) + AMP + L-glutamate in the intracellular. Xanthosine-5'-phosphate:L-glutamine amido-ligase (AMP-forming) (EC 6.3.4.1, 6.3.5.2), encoded by PG0589 or MetaCyc_GHX8_1534_MONOMER or MetaCyc_GHX8_538_MONOMER.
- H2O + ATP + L-glutamine zwitterion + N(2)-formyl-N(1)-(5-phospho-D-ribosyl)glycinamide(2-) ⇌ H(+) + 2-(Formamido)-N1-(5-prime-phosphoribosyl)acetamidine + ADP + L-glutamate + phosphate in the intracellular. 5'-Phosphoribosylformylglycinamide:L-glutamine amido-ligase (ADP-forming) (EC 6.3.5.3), encoded by PG0296 or MetaCyc_GHX8_269_MONOMER.
- H(+) + ATP + 2-(Formamido)-N1-(5-prime-phosphoribosyl)acetamidine ⇌ H(+) + 5-amino-1-(5-phosphonato-D-ribosyl)imidazol-3-ium + ADP + phosphate in the intracellular. 2-(Formamido)-N1-(5-phosphoribosyl)acetamidine cyclo-ligase (ADP-forming) (EC 6.3.3.1), encoded by PG0075 or MetaCyc_GHX8_70_MONOMER.
- 2 H(+) + 5-carboxylatoamino-1-(5-O-phosphonato-D-ribosyl)imidazole(3-) + ADP + phosphate ⇌ ATP + 5-amino-1-(5-phosphonato-D-ribosyl)imidazol-3-ium + bicarbonate in the intracellular. 5-amino-1-(5-phospho-D-ribosyl)imidazole:carbon-dioxide ligase (ADP-forming) (EC 6.3.4.18), no gene assigned.
- 2 H(+) + 5-amino-1-(5-phosphonato-D-ribosyl)imidazole-4-carboxylate ⇌ CO(2) + 5-amino-1-(5-phosphonato-D-ribosyl)imidazol-3-ium in the intracellular. 1-(5-phospho-D-ribosyl)-5-amino-4-imidazolecarboxylate carboxy-lyase (EC 4.1.1.21), encoded by MetaCyc_GHX8_862_MONOMER.
- guanosine + phosphate ⇌ GMP(3-) + H2O in the intracellular. Guanosine 5'-monophosphate phosphohydrolase (EC 3.1.3.1, 3.1.3.2, 3.1.3.25, 3.1.3.31, 3.1.3.5, 3.1.3.6, 3.6.1.11), encoded by PG2163 or MetaCyc_GHX8_161_MONOMER or MetaCyc_GHX8_838_MONOMER.
- guanine + 5-phosphoribosyl diphosphate ⇌ diphosphate(3-) + GMP(3-) in the intracellular. GMP:diphosphate 5-phospho-alpha-D-ribosyltransferase (EC 2.4.2.22, 2.4.2.7, 2.4.2.8), encoded by PG0792 or PG2147 or MetaCyc_GHX8_724_MONOMER.
- H(+) + GMP(3-) + ATP ⇌ GDP(2-) + ADP in the intracellular. ATP:GMP phosphotransferase (EC 2.7.4.8), encoded by PG0512 or MetaCyc_GHX8_464_MONOMER.
- H(+) + H2O + GTP ⇌ H(+) + GDP(2-) + phosphate in the intracellular. GTP phosphohydrolase (EC 3.6.1.15, 3.6.1.3, 3.6.1.5, 3.6.5.-, 3.6.5.1, 3.6.5.2, 3.6.5.3, 3.6.5.4, 3.6.5.5, 3.6.5.6, 3.6.5.n1), encoded by MetaCyc_GHX8_350_MONOMER or MetaCyc_GHX8_722_MONOMER.
- H(+) + GTP + ADP ⇌ ATP + GDP(2-) in the intracellular. ATP:GDP phosphotransferase (EC 2.7.4.6, 2.7.4.8), no gene assigned.
- H(+) + guanosine 3',5'-bis(diphosphate) + H2O ⇌ diphosphate(3-) + GDP(2-) in the intracellular. guanosine-3',5'-bis(diphosphate) 3'-diphosphohydrolase (EC 3.1.7.2), encoded by MetaCyc_GHX8_1634_MONOMER.
- 9H-xanthine + 5-phosphoribosyl diphosphate ⇌ diphosphate(3-) + 5'-xanthylate(2-) in the intracellular. XMP:pyrophosphate phosphoribosyltransferase (EC 2.4.2.22, 2.4.2.8), encoded by PG0792 or PG2147 or MetaCyc_GHX8_1940_MONOMER.
- diphosphate(3-) + DNA ⇌ dGTP(3-) + DNA in the intracellular. Deoxyguanosine 5'-triphosphate:DNA deoxynucleotidyltransferase (DNA-directed) (EC 2.7.7.7), encoded by PG0035 or PG0223 or PG0932 or PG0949 or PG1418 or PG1794 or PG1852 or PG1853.
- thioredoxin + GTP ⇌ thioredoxin disulfide + H2O + dGTP(3-) in the intracellular. 2'-Deoxyguanosine 5'-triphosphate:oxydized-thioredoxin 2'-oxidoreductase (EC 1.17.4.2), encoded by PG1260.
- H(+) + ATP + dGDP ⇌ dGTP(3-) + ADP in the intracellular. ATP:dGDP phosphotransferase (EC 2.7.4.6), no gene assigned.
- H2O + GTP ⇌ H(+) + diphosphate(3-) + GMP(3-) in the intracellular. GTP diphosphohydrolase (diphosphate-forming) (EC 3.5.4.25, 3.6.1.19, 3.6.1.55, 3.6.1.8, 3.6.1.9), encoded by PG1603 or PG1703.
- H(+) + diphosphate(3-) + 5'-xanthylate(2-) ⇌ XTP(3-) + H2O in the intracellular. XTP pyrophosphohydrolase (EC 3.6.1.-, 3.6.1.19), encoded by PG1603 or PG1703.
- dITP + H2O ⇌ H(+) + diphosphate(3-) + dIMP in the intracellular. 2'-Deoxyinosine-5'-triphosphate pyrophosphohydrolase (EC 3.6.1.-, 3.6.1.19), encoded by PG1603 or PG1703.
- adenine + 5-phosphoribosyl diphosphate ⇌ diphosphate(3-) + AMP in the intracellular. AMP:diphosphate phospho-D-ribosyltransferase (EC 2.4.2.7, 2.4.2.8), no gene assigned.
- H2O + 5'-xanthylate(2-) ⇌ xanthosine + phosphate in the intracellular. Xanthosine 5'-phosphate phosphohydrolase (EC 3.1.3.5), encoded by PG2163 or MetaCyc_GHX8_161_MONOMER or MetaCyc_GHX8_838_MONOMER.
- 9H-xanthine + alpha-D-ribose 1-phosphate(2-) ⇌ xanthosine + phosphate in the intracellular. Xanthosine:orthophosphate ribosyltransferase (EC 2.4.2.-, 2.4.2.1), encoded by PG0558 or MetaCyc_GHX8_510_MONOMER.
- hypoxanthine + alpha-D-ribose 1-phosphate(2-) ⇌ inosine + phosphate in the intracellular. inosine:phosphate alpha-D-ribosyltransferase (EC 2.4.2.1, 2.4.2.15, 2.4.2.44), encoded by PG0558.
- (2S)-2-[5-amino-1-(5-O-phosphonato-beta-D-ribosyl)imidazole-4-carboxamido]succinate ⇌ 5-amino-1-(5-phospho-D-ribosyl)imidazole-4-carboxamide(2-) + fumarate(2-) in the intracellular. 1-(5'-Phosphoribosyl)-5-amino-4-(N-succinocarboxamide)-imidazole AMP-lyase (EC 4.3.2.2), encoded by PG1123 or MetaCyc_GHX8_1021_MONOMER.
- H(+) + (2S)-2-[5-amino-1-(5-O-phosphonato-beta-D-ribosyl)imidazole-4-carboxamido]succinate + ADP + phosphate ⇌ ATP + L-aspartate(1-) + 5-amino-1-(5-phosphonato-D-ribosyl)imidazole-4-carboxylate in the intracellular. 1-(5-Phosphoribosyl)-5-amino-4-carboxyimidazole:L-aspartate ligase (ADP-forming) (EC 6.3.2.6), encoded by PG0976 or MetaCyc_GHX8_885_MONOMER.
- 5-amino-1-(5-phosphonato-D-ribosyl)imidazole-4-carboxylate ⇌ 5-carboxylatoamino-1-(5-O-phosphonato-D-ribosyl)imidazole(3-) in the intracellular. 5-carboxyamino-1-(5-phospho-D-ribosyl)imidazole carboxymutase (EC 5.4.99.18), encoded by PG0951 or MetaCyc_GHX8_862_MONOMER.
- AMP + ATP ⇌ 2 ADP in the intracellular. ATP:AMP phosphotransferase (EC 2.7.4.3), encoded by PG0791 or MetaCyc_GHX8_723_MONOMER.
- 2 H(+) + guanosine 3',5'-bis(diphosphate) + phosphate ⇌ H(+) + guanosine 3'-diphosphate 5'-triphosphate + H2O in the intracellular. guanosine 3'-diphosphate 5'-triphosphate 5'-phosphohydrolase (EC 3.6.1.11, 3.6.1.40), encoded by PG1739.
- H(+) + AMP + guanosine 3'-diphosphate 5'-triphosphate ⇌ ATP + GTP in the intracellular. ATP:GTP 3'-diphosphotransferase (EC 2.7.6.5), encoded by PG1808 or MetaCyc_GHX8_1634_MONOMER.
- H2O + 2',3'-cyclic GMP ⇌ H(+) + 3'-GMP in the intracellular. 2',3'-Cyclic GMP 3'-nucleotidohydrolase (EC 3.1.4.16), encoded by PG0171.
- H2O + 2',3'-cyclic AMP ⇌ H(+) + 3'-AMP in the intracellular. 2',3'-Cyclic AMP 3'-nucleotidohydrolase (EC 3.1.4.16), encoded by PG0171.
- H2O + ATP ⇌ H(+) + ADP + phosphate in the intracellular. ATP phosphohydrolase (EC 3.6.3.6), encoded by PG1801 or PG1803 or PG1804 or PG1805 or PG1806 or PG1807 or MetaCyc_GHX8_942_MONOMER or MetaCyc_GHX8_1295_MONOMER.
- H(+) + AMP + ADP ⇌ adenosine + ATP in the intracellular. ATP:adenosine 5'-phosphotransferase (EC 2.7.1.20, 2.7.1.74), encoded by PG2163.
- adenosine + phosphate ⇌ AMP + H2O in the intracellular. Adenosine 5'-monophosphate phosphohydrolase (EC 3.1.3.1, 3.1.3.2, 3.1.3.31, 3.1.3.5, 3.1.3.6, 3.6.1.11, 3.6.1.5, 3.6.1.9), encoded by PG2163 or MetaCyc_GHX8_161_MONOMER or MetaCyc_GHX8_838_MONOMER.
- adenosine + phosphate ⇌ adenine + alpha-D-ribose 1-phosphate(2-) in the intracellular. Adenosine:phosphate alpha-D-ribosyltransferase (EC 2.4.2.1, 2.4.2.28), encoded by PG0558.
- H2O + adenosine ⇌ adenine + beta-D-ribose in the intracellular. Adenosine ribohydrolase (EC 3.2.2.1, 3.2.2.7, 3.2.2.8), encoded by PG0558.
- guanine + alpha-D-ribose 1-phosphate(2-) ⇌ guanosine + phosphate in the intracellular. guanosine:phosphate alpha-D-ribosyltransferase (EC 2.4.2.1, 2.4.2.15), encoded by PG0558 or MetaCyc_GHX8_510_MONOMER.
- pyruvate + ATP ⇌ H(+) + ADP + phosphoenolpyruvate in the intracellular. ATP:pyruvate 2-O-phosphotransferase (EC 2.7.1.40), no gene assigned.